. (ModelSEED/MicrobiomeNotebooks): Riboflavin metabolism
Organism: Intestinibacter bartlettii DSM 16795
10 reactions and 5 genes.
The model file names no subsystems; reactions are grouped by the subsystem or pathway that their identifiers have in BiGG, VMH, KEGG or MetaCyc, so a group may be only a fragment of its pathway.

1. D-ribulose 5-phosphate formate-lyase (L-3,4-dihydroxybutan-2-one 4-phosphate-forming) (rxn05040_c0), EC 4.1.99.12
   D-Ribulose5-phosphate → Formate + H+ + 3-4-dihydroxy-2-butanone4-phosphate  (cytosol)
   Genes: ABMLLK_10220

2. 5-amino-6-(D-ribitylamino)uracil butanedionetransferase (rxn03080_c0), EC 2.5.1.78
   4--1-D-Ribitylamino-5-aminouracil + 3-4-dihydroxy-2-butanone4-phosphate → 2 H2O + Phosphate + H+ + 6-7-Dimethyl-8--1-D-ribityllumazine  (cytosol)
   Genes: ABMLLK_10215

3. 6,7-Dimethyl-8-(1-D-ribityl)lumazine:6,7-dimethyl-8-(1-D-ribityl)lumazine 2,3-butanediyltransferase (rxn00048_c0), EC 2.5.1.9
   H+ + 2 6-7-Dimethyl-8--1-D-ribityllumazine → Riboflavin + 4--1-D-Ribitylamino-5-aminouracil  (cytosol)
   Genes: ABMLLK_10225

4. ATP:riboflavin 5'-phosphotransferase (rxn00392_c0), EC 2.7.1.26
   ATP + Riboflavin ⇌ ADP + FMN + H+  (cytosol)
   Genes: ABMLLK_08410

5. ATP:FMN adenylyltransferase (rxn00122_c0), EC 2.7.7.2
   ATP + FMN → PPi + FAD  (cytosol)
   Genes: ABMLLK_08410

6. GTP 7,8-8,9-dihydrolase (diphosphate-forming) (rxn00300_c0), EC 3.5.4.25
   3 H2O + GTP → PPi + Formate + 3 H+ + 2,5-Diamino-6-(5'-phosphoribosylamino)-4-pyrimidineone  (cytosol)
   Genes: ABMLLK_10220

7. 2,5-Diamino-6-hydroxy-4-(5-phosphoribosylamino)-pyrimidine 2-aminohydrolase (rxn02475_c0), EC 3.5.4.26
   H2O + H+ + 2,5-Diamino-6-(5'-phosphoribosylamino)-4-pyrimidineone → NH3 + 5-Amino-6--5-phosphoribosylaminouracil  (cytosol)
   Genes: ABMLLK_10230

8. 5-amino-6-(5-phosphoribitylamino)uracil:NADP+ 1'-oxidoreductase (rxn02474_c0), EC 1.1.1.193
   NADP + 5-Amino-6--5-phosphoribitylaminouracil ⇌ NADPH + H+ + 5-Amino-6--5-phosphoribosylaminouracil  (cytosol)
   Genes: ABMLLK_10230

9. 2,5-diamino-6-ribitylamino-4(3H)-pyrimidinone 5'-phosphate deaminase (rxn10506_c0), EC 3.5.4.-
   H2O + H+ + 2,5-diamino-6-ribitylamino-4(3H)-pyrimidinone 5'-phosphate → NH3 + 5-Amino-6--5-phosphoribitylaminouracil  (cytosol)
   Genes: ABMLLK_10230

10. pyrimidine phosphatase (rxn05039_c0), EC 3.1.3.-, 3.1.3.104
   H2O + 5-Amino-6--5-phosphoribitylaminouracil → Phosphate + 4--1-D-Ribitylamino-5-aminouracil  (cytosol)

Genes: ABMLLK_10220, ABMLLK_08410, ABMLLK_10215, ABMLLK_10225, ABMLLK_10230